# Cardiolipin Biosynthesis CL(16:0/17:0/i-17:0/25:0) (SMP0301939)

Organism: Mus musculus
Category: Metabolite Pathway / Metabolic

## Description
Cardiolipin (CL) is an important component of the inner mitochondrial membrane where it constitutes about 20% of the total lipid composition. It is essential for the optimal function of numerous enzymes that are involved in mitochondrial energy metabolism (Wikipedia). Cardiolipin biosynthesis occurs mainly in the mitochondria, but there also exists an alternative synthesis route for CDP-diacylglycerol that takes place in the endoplasmic reticulum. This second route may supplement this pathway. All membrane-localized enzymes are coloured dark green in the image. First, dihydroxyacetone phosphate (or glycerone phosphate) from glycolysis is used by the cytosolic enzyme glycerol-3-phosphate dehydrogenase [NAD(+)] to synthesize sn-glycerol 3-phosphate. Second, the mitochondrial outer membrane enzyme glycerol-3-phosphate acyltransferase esterifies an acyl-group to the sn-1 position of sn-glycerol 3-phosphate to form 1-acyl-sn-glycerol 3-phosphate (lysophosphatidic acid or LPA). Third, the enzyme 1-acyl-sn-glycerol-3-phosphate acyltransferase converts LPA into phosphatidic acid (PA or 1,2-diacyl-sn-glycerol 3-phosphate) by esterifying an acyl-group to the sn-2 position of the glycerol backbone. PA is then transferred to the inner mitochondrial membrane to continue cardiolipin synthesis. Fourth, magnesium-dependent phosphatidate cytidylyltransferase catalyzes the conversion of PA into CDP-diacylglycerol. Fifth, CDP-diacylglycerol--glycerol-3-phosphate 3-phosphatidyltransferase synthesizes phosphatidylglycerophosphate (PGP). Sixth, phosphatidylglycerophosphatase and protein-tyrosine phosphatase dephosphorylates PGP to form phosphatidylglycerol (PG). Last, cardiolipin synthase catalyzes the synthesis of cardiolipin by transferring a phosphatidyl group from a second CDP-diacylglycerol to PG. It requires a divalent metal cation cofactor.

## References
PMID 3027100, PMID 3755721, PMID 3015943, PMID 1721057, PMID 16682971, PMID 16141072